# Cardiolipin Biosynthesis CL(a-13:0/18:0/19:0/25:0) (SMP0239610)

Organism: Homo sapiens
Category: Metabolite Pathway / Metabolic

## Description
Cardiolipin (CL) is an important component of the inner mitochondrial membrane where it constitutes about 20% of the total lipid composition. It is essential for the optimal function of numerous enzymes that are involved in mitochondrial energy metabolism (Wikipedia). Cardiolipin biosynthesis occurs mainly in the mitochondria, but there also exists an alternative synthesis route for CDP-diacylglycerol that takes place in the endoplasmic reticulum. This second route may supplement this pathway. All membrane-localized enzymes are coloured dark green in the image. First, dihydroxyacetone phosphate (or glycerone phosphate) from glycolysis is used by the cytosolic enzyme glycerol-3-phosphate dehydrogenase [NAD(+)] to synthesize sn-glycerol 3-phosphate. Second, the mitochondrial outer membrane enzyme glycerol-3-phosphate acyltransferase esterifies an acyl-group to the sn-1 position of sn-glycerol 3-phosphate to form 1-acyl-sn-glycerol 3-phosphate (lysophosphatidic acid or LPA). Third, the enzyme 1-acyl-sn-glycerol-3-phosphate acyltransferase converts LPA into phosphatidic acid (PA or 1,2-diacyl-sn-glycerol 3-phosphate) by esterifying an acyl-group to the sn-2 position of the glycerol backbone. PA is then transferred to the inner mitochondrial membrane to continue cardiolipin synthesis. Fourth, magnesium-dependent phosphatidate cytidylyltransferase catalyzes the conversion of PA into CDP-diacylglycerol. Fifth, CDP-diacylglycerol--glycerol-3-phosphate 3-phosphatidyltransferase synthesizes phosphatidylglycerophosphate (PGP). Sixth, phosphatidylglycerophosphatase and protein-tyrosine phosphatase dephosphorylates PGP to form phosphatidylglycerol (PG). Last, cardiolipin synthase catalyzes the synthesis of cardiolipin by transferring a phosphatidyl group from a second CDP-diacylglycerol to PG. It requires a divalent metal cation cofactor.

## Proteins
Glycerol-3-phosphate dehydrogenase [NAD(+)], cytoplasmic (GPD1, P21695); 1-Acyl-sn-glycerol-3-phosphate acyltransferase epsilon (AGPAT5, Q9NUQ2); Phosphatidate cytidylyltransferase 2 (CDS2, O95674); CDP-diacylglycerol--glycerol-3-phosphate 3-phosphatidyltransferase, mitochondrial (PGS1, Q32NB8); Phosphatidylglycerophosphatase and protein-tyrosine phosphatase 1 (PTPMT1, Q8WUK0); Cardiolipin synthase (CRLS1, Q9UJA2); Glycerol-3-phosphate acyltransferase

## Genes in the diagram
GPAM

## Metabolites
Anteisotridecanoyl-CoA; Coenzyme A; Cytidine monophosphate; Cytidine triphosphate; Dihydroxyacetone phosphate; Glycerol 3-phosphate; Hydrogen Ion; LysoPA(a-13:0/0:0); NAD; NADH; PG(16:0/16:0); Phosphate; Pyrophosphate; Stearoyl-CoA; Water

## Reactions among these elements
1. Dihydroxyacetone phosphate + NADH => Glycerol 3-phosphate + NAD; enzyme: Glycerol-3-phosphate dehydrogenase [NAD(+)], cytoplasmic (GPD1)
2. Anteisotridecanoyl-CoA + Glycerol 3-phosphate => Coenzyme A + LysoPA(a-13:0/0:0); enzyme: Glycerol-3-phosphate acyltransferase (GPAM)

## References
PMID 16678169, PMID 21173190, PMID 22409430, PMID 16460752, PMID 24549054, PMID 7772607, PMID 14702039, PMID 17974005